LOS core oligosaccharide biosynthesis in Rhodopseudomonas palustris CGA009
Subsystem of Rhodopseudomonas_palustris_CGA009_SEED_model (yw595/SEED), a genome-scale metabolic model of Rhodopseudomonas palustris CGA009. It holds 5 reactions and 4 genes.

1. sedoheptulose 7-phosphate isomerase (rxn03917), EC 5.-.-.-
   Sedoheptulose7-phosphate <-> D-Glycero-D-manno-heptose7-phosphate  (cytosol)
   Genes: peg.3967

2. D-glycero-D-manno-heptose 7-phosphate kinase (rxn03918), EC 2.7.-.-
   ATP + D-Glycero-D-manno-heptose7-phosphate <-> ADP + D-Glycero-D-manno-heptose1-7-bisphosphate  (cytosol)
   Genes: peg.3964

3. D-glycero-D-manno-heptose 1,7-bisphosphate phosphatase (rxn03919), EC 3.1.-.-
   H2O + D-Glycero-D-manno-heptose1-7-bisphosphate -> Phosphate + H+ + D-Glycero-D-manno-heptose1-phosphate  (cytosol)
   Genes: peg.3968

4. D-glycero-D-manno-hepose 1-phosphate adenyltransferase (rxn03916), EC 2.7.-.-
   ATP + D-Glycero-D-manno-heptose1-phosphate <-> PPi + ADP-D-glycero-D-manno-heptose  (cytosol)
   Genes: peg.3964

5. ADP-D-glycero-D-manno-heptose 6-epimerase (rxn03511), EC 5.1.3.20
   ADP-D-glycero-D-manno-heptose <-> ADP-L-glycero-D-manno-heptose  (cytosol)
   Genes: peg.3965

Genes: peg.3964, peg.3965, peg.3968, peg.3967